One subsystem of Lactobacillus animalis strain 381-IL-28 (Tjmoutinho/Lactobacillus), a genome-scale metabolic model of Ligilactobacillus animalis: 17 reactions and 21 genes.
The model file names no subsystems; reactions are grouped by the subsystem or pathway that their identifiers have in BiGG, VMH, KEGG or MetaCyc, so a group may be only a fragment of its pathway.

- ATP + L-Aspartate <-> ADP + 4-Phospho-L-aspartate in the cytosol. ATP:L-aspartate 4-phosphotransferase (EC 2.7.2.4), encoded by 1605_._9_._peg_._223.
- NADPH + H+ + 4-Phospho-L-aspartate -> NADP + Phosphate + L-Aspartate4-semialdehyde in the cytosol. L-Aspartate-4-semialdehyde:NADP+ oxidoreductase (phosphorylating) (EC 1.2.1.11), encoded by 1605_._9_._peg_._1053 or 1605_._9_._peg_._1053.
- NAD + L-Homoserine <-> NADH + H+ + L-Aspartate4-semialdehyde in the cytosol. L-Homoserine:NAD+ oxidoreductase (EC 1.1.1.3), encoded by 1605_._9_._peg_._221 or 1605_._9_._peg_._221.
- NADP + L-Homoserine <-> NADPH + H+ + L-Aspartate4-semialdehyde in the cytosol. L-Homoserine:NADP+ oxidoreductase (EC 1.1.1.3), encoded by 1605_._9_._peg_._221 or 1605_._9_._peg_._221.
- ATP + Glycerate <-> ADP + H+ + 3-Phosphoglycerate in the cytosol. ATP:(R)-glycerate 3-phosphotransferase (EC 2.7.1.31), encoded by 1605_._9_._peg_._562 or (1605_._9_._peg_._192 or 1605_._9_._peg_._299).
- ATP + L-Homoserine <-> ADP + H+ + O-Phospho-L-homoserine in the cytosol. ATP:L-homoserine O-phosphotransferase (EC 2.7.1.39), encoded by 1605_._9_._peg_._220.
- H2O + O-Phospho-L-homoserine -> Phosphate + L-Threonine in the cytosol. O-phospho-L-homoserine phosphate-lyase (adding water;L-threonine-forming) (EC 4.2.3.1, 4.2.99.2), encoded by 1605_._9_._peg_._222.
- NADP + Choline <-> NADPH + H+ + Betaine aldehyde in the cytosol. rxn12191 (EC 1.1.1.-, 1.1.1.1), encoded by 1605_._9_._peg_._1209 or 1605_._9_._peg_._1333 or 1605_._9_._peg_._1334 or 1605_._9_._peg_._1358 or 1605_._9_._peg_._512.
- NAD + Choline <-> NADH + H+ + Betaine aldehyde in the cytosol. choline dehydrogenase (EC 1.1.1.1), encoded by 1605_._9_._peg_._1209 or 1605_._9_._peg_._1333 or 1605_._9_._peg_._1334 or 1605_._9_._peg_._1358 or 1605_._9_._peg_._512.
- H2O + Cystathionine -> NH3 + L-Cysteine + 2-Oxobutyrate in the cytosol. L-cystathionine cysteine-lyase (deaminating; 2-oxobutanoate-forming) (EC 4.4.1.1), encoded by 1605_._9_._peg_._688.
- L-Serine + H+ + H2S <-> H2O + L-Cysteine in the cytosol. L-serine hydro-lyase (adding hydrogen sulfide, L-cysteine-forming) (EC 4.2.1.22), encoded by 1605_._9_._peg_._687.
- 2-Oxoglutarate + phosphoserine <-> L-Glutamate + 3-Phosphonooxypyruvate in the cytosol. 3-Phosphoserine:2-oxoglutarate aminotransferase (EC 2.6.1.52), encoded by 1605_._9_._peg_._170.
- S-Adenosyl-homocysteine + H+ + Sarcosine -> S-Adenosyl-L-methionine + Glycine in the cytosol. S-Adenosyl-L-methionine:glycine N-methyltransferase (EC 2.1.1.156, 2.1.1.162, 2.1.1.20), no gene assigned.
- H2O + Glycine + 5-10-Methylenetetrahydrofolate <-> L-Serine + Tetrahydrofolate in the cytosol. 5,10-Methylenetetrahydrofolate:glycine hydroxymethyltransferase (EC 2.1.2.1), encoded by 1605_._9_._peg_._1431.
- L-Serine -> NH3 + Pyruvate in the cytosol. L-serine ammonia-lyase (EC 4.2.1.13, 4.3.1.17, 4.3.1.19), encoded by 1605_._9_._peg_._429 and 1605_._9_._peg_._430.
- Tetrahydrofolate + S-Aminomethyldihydrolipoylprotein -> NH3 + 5-10-Methylenetetrahydrofolate + Dihydrolipolprotein in the cytosol. S-aminomethyldihydrolipoylprotein:(6S)-tetrahydrofolate aminomethyltransferase (ammonia-forming) (EC 2.1.2.10), encoded by 1605_._9_._peg_._1788.
- Glycine + L-Arginine <-> Ornithine + Glycocyamine in the cytosol. L-Arginine:glycine amidinotransferase (EC 2.1.4.1), encoded by 1605_._9_._peg_._1204.

Subsystem: Glycine, serine and threonine metabolism